KBase model GCF_000473995.1: Glycerolipid metabolism
Organism: Clostridium saccharobutylicum DSM 13864
4 reactions and 5 genes.
The model file names no subsystems; reactions are grouped by the subsystem or pathway that their identifiers have in BiGG, VMH, KEGG or MetaCyc, so a group may be only a fragment of its pathway.

1. glycerol:NAD+ 2-oxidoreductase (rxn00762_c0), EC 1.1.1.6
   NAD + Glycerol <-> NADH + H+ + Glycerone  (cytosol)
   Genes: CLSA_RS10955

2. ATP:glycerol 3-phosphotransferase (rxn00615_c0), EC 2.7.1.30
   ATP + Glycerol <-> ADP + H+ + Glycerol-3-phosphate  (cytosol)
   Genes: glpK [CLSA_RS13655]

3. Glycerol:NAD+ oxidoreductase (rxn00763_c0), EC 1.1.1.-, 1.1.1.1, 1.1.1.21
   NAD + Glycerol <-> NADH + H+ + D-Glyceraldehyde  (cytosol)
   Genes: adhE [CLSA_RS01635] and CLSA_RS17360

4. D-Glyceraldehyde:NAD+ oxidoreductase (rxn01286_c0), EC 1.2.1.3
   H2O + NAD + D-Glyceraldehyde -> NADH + 2 H+ + Glycerate  (cytosol)
   Genes: CLSA_RS07430